Valine, leucine, and isoleucine metabolism in an organism or community that the file does not name
Subsystem of NL_bin_26_pep (JianfengLiu1/Biohydrogen_GEMs_iMeta), a genome-scale metabolic model of an organism or community that the file does not name. It holds 6 reactions and 4 genes.
The model file names no subsystems; reactions are grouped by the subsystem or pathway that their identifiers have in BiGG, VMH, KEGG or MetaCyc, so a group may be only a fragment of its pathway.

1. Acyl CoA dehydrogenase  isobutyryl CoA (ACOADH2), EC 1.3.99.2
   2 Isobutyryl-CoA + O2 => 2 2-Methylprop-2-enoyl-CoA + 2 H2O  (cytosol)
   Genes: NL_bin_26_GM000669

2. Isoleucine transaminase (ILETA), EC 2.6.1.42
   2-Oxoglutarate + L-Isoleucine <=> (S)-3-Methyl-2-oxopentanoate + L-Glutamate  (cytosol)
   Genes: NL_bin_26_GM001198

3. Leucine transaminase (LEUTA), EC 2.6.1.42, 2.6.1.6, 2.6.1.67
   2-Oxoglutarate + L-Leucine <=> 4-Methyl-2-oxopentanoate + L-Glutamate  (cytosol)
   Genes: NL_bin_26_GM001198

4. Valine transaminase (VALTA), EC 2.6.1.42, 2.6.1.6
   2-Oxoglutarate + L-Valine <=> 3-Methyl-2-oxobutanoate + L-Glutamate  (cytosol)
   Genes: NL_bin_26_GM001198

5. MB2CFO
   Flavin adenine dinucleotide oxidized + 2-methylbutanoyl-CoA => Trans-2-Methylbut-2-enoyl-CoA + Flavin adenine dinucleotide reduced + 4 H+  (cytosol)
   Genes: NL_bin_26_GM001694

6. L-threonine deaminase (THRD_L), EC 4.3.1.19
   L-Threonine => 2-Oxobutanoate + Ammonium  (cytosol)
   Genes: NL_bin_26_GM001226

Genes: NL_bin_26_GM000669, NL_bin_26_GM001198, NL_bin_26_GM001694, NL_bin_26_GM001226